A KEGG organism pathway
Organism: Polynucleobacter sp. HIN6 (Prokaryotes > Bacteria > Betaproteobacteria > Polynucleobacter)
Projected from a reference pathway through KEGG orthologs, so not all of it need apply to this organism.
Only part of this genome's gene assignments is listed here.

[Reaction sequence 1 (genes listed for only part of it)]
1. UMP <=> UDP. ATP + UMP <=> ADP + UDP (R00158, EC 2.7.4.22). Catalysed by uridylate kinase: pyrH (PHIN6_05380).
2. UDP <=> UTP. ATP + UDP <=> ADP + UTP (R00156, EC 2.7.4.6). Catalysed by nucleoside-diphosphate kinase: ndk (PHIN6_10440).
3. UTP => CTP. Reaction R00571 or R00573.
4. CTP <=> CDP. ATP + CDP <=> ADP + CTP (R00570, EC 2.7.4.6). Catalysed by nucleoside-diphosphate kinase: ndk.

[Further reactions]
L-Glutamine => Carbamoyl phosphate. 2 ATP + L-Glutamine + HCO3- + H2O <=> 2 ADP + Orthophosphate + L-Glutamate + Carbamoyl phosphate (R00575, EC 6.3.5.5). Catalysed by carbamoyl-phosphate synthase large subunit: carB (PHIN6_11640).
Orotate + 5-Phospho-alpha-D-ribose 1-diphosphate <=> Orotidine 5'-phosphate. Orotidine 5'-phosphate + Diphosphate <=> Orotate + 5-Phospho-alpha-D-ribose 1-diphosphate (R01870, EC 2.4.2.10). Catalysed by orotate phosphoribosyltransferase: pyrE (PHIN6_17230).
dUDP <=> dUTP. ATP + dUDP <=> ADP + dUTP (R02331, EC 2.7.4.6). Catalysed by nucleoside-diphosphate kinase: ndk.
dTMP => dTDP. ATP + dTMP <=> ADP + dTDP (R02094, EC 2.7.4.9). Catalysed by dTMP kinase: tmk (PHIN6_09210).
dTDP <=> dTTP. ATP + dTDP <=> ADP + dTTP (R02093, EC 2.7.4.6). Catalysed by nucleoside-diphosphate kinase: ndk.
dUMP => dUDP. ATP + dUMP <=> ADP + dUDP (R02098, EC 2.7.4.9). Catalysed by dTMP kinase: tmk.
dCDP <=> dCTP. ATP + dCDP <=> ADP + dCTP (R02326, EC 2.7.4.6). Catalysed by nucleoside-diphosphate kinase: ndk.
2'-Deoxy-5-hydroxymethylcytidine-5'-diphosphate => 2'-Deoxy-5-hydroxymethylcytidine-5'-triphosphate. 2'-Deoxy-5-hydroxymethylcytidine-5'-diphosphate + ATP <=> 2'-Deoxy-5-hydroxymethylcytidine-5'-triphosphate + ADP (R00139, EC 2.7.4.6). Catalysed by nucleoside-diphosphate kinase: ndk.
dCTP => dUTP. dCTP + H2O <=> dUTP + Ammonia (R02325, EC 3.5.4.13). Catalysed by dCTP deaminase: dcd (PHIN6_13850).

The pathway described above: Pyrimidine metabolism - Polynucleobacter sp. HIN6
KEGG pathway polh00240
Class: Metabolism > Nucleotide metabolism
